Pathway: Nitrogen cycle - Pseudomonas siliginis
KEGG pathway psii01310
Organism: Pseudomonas siliginis (Prokaryotes > Bacteria > other Gammaproteobacteria > Pseudomonas)
Genes are placed on KEGG's reference pathway by orthology. The organism may not use every step.
Only part of this genome's gene assignments is listed here.
Class: Pathway map

This map is essentially the same as map00910 Nitrogen metabolism, but an emphasis here is how chemical compounds are transformed as a biogeochemical cycle and how different microorganisms are involved in specific transformation processes represented by KEGG module M numbers. They include: nitrogen fixation of converting atmospheric nitrogen to ammonia by diazotrophs, such as Rhizobium and Klebsiella, nitrification or oxidation of ammonia to nitrite and nitrate by denitrifying bacteria, such as Nitrosospira, denitrification or reduction of nitrate ultimately to molecular nitrogen by denitrifying bacteria, such as Pseudomonas, dissimilatory nitrate reduction from nitrate to ammonia by many bacteria including Enterobacteria, and annamox or anaerobic ammonium oxidation for conversion of nitrite and ammonium ion directly to molecular nitrogen by certain Planctomycetota. In the nitrogen cycle, eukaryotes are involved only in the energy-consuming assimilatory nitrate reduction. More details of organism groups responsible for each transformation step can be viewed from Taxonomy mapping.

Reactions:
Nitrite => Ammonia. Ammonia + 3 NAD+ + 2 H2O <=> Nitrite + 3 NADH + 3 H+ (R00787, EC 1.7.1.4). Catalysed by nitrite reductase [NAD(P)H] small subunit: nirD (NF676_09590); nitrite reductase [NAD(P)H] large subunit: nirB (NF676_09595).

Modules complete in this genome:
Assimilatory nitrate reduction, nitrate => ammonia (M00531)
